# TCA Cycle (SMP0509725)

Organism: Aeromonas media WS
Category: Metabolite Pathway / Metabolic
Propagated by homology from SMP0000802

## Summary
The citric acid cycle (also named tricarboxylic acid (TCA) cycle or the Krebs cycle), is a collection of 9 enzyme-catalyzed chemical reactions that occur in all living cells undergoing aerobic respiration. The citric acid cycle itself was officially identified in 1937 by Hans Adolf Krebs, who received the Nobel Prize for this discovery in 1953. In eukaryotes, the citric acid cycle occurs in the mitochondria. In prokaryotes, the TCA cycle occurs in the cytoplasm. The TCA cycle starts with acetyl-CoA, which is the “fuel†for the entire cycle. This important molecule comes from the breakdown of glycogen (a stored form of glucose), fats, and many amino acids. At beginning, acetyl-CoA first transfers its 2-carbon acetyl group to the 4-carbon acceptor compound called oxaloacetate to form the 6-carbon compound (citrate) for which the cycle is named. The resulting citrate will have numbers of chemical transformations, whereby it loses one carboxyl group (leading to the 5-carbon compound called alpha-ketoglutarate) and then a second carboxyl group (leading to the 4-carbon compound called succinate). Succinate molecule is further oxidized to fumarate, then malate and finally oxaloacetate. The regeneration of the 4-carbon oxaloacetate, allows the TCA cycle to continue. Oxidation step generates energy that is transferring energy-rich electrons for NAD+ to form NADH in TCA cycle. Each acetyl group will generate 3 NADH in TCA cycle.